EMBL GEMs Rodentibacter heylii 1998236014: Anaplerotic Reactions
Organism: Rodentibacter heylii 1998236014
5 reactions and 6 genes.
The model file names no subsystems; reactions are grouped by the subsystem or pathway that their identifiers have in BiGG, VMH, KEGG or MetaCyc, so a group may be only a fragment of its pathway.

reaction | equation | compartment | EC | gene rule | PMID
Malic enzyme (NADP) | L-Malate + NADP+ => CO2 + NADPH + Pyruvate | cytosol | 1.1.1.40 | WP_077463195.1 | -
Inorganic diphosphatase | H2O + Diphosphate => H+ + 2 Phosphate | cytosol | 3.6.1.1 | WP_077462504.1 or WP_077463068.1 or WP_077463074.1 | -
Inorganic triphosphatase | H2O + Inorganic triphosphate => H+ + Phosphate + Diphosphate | cytosol | 3.6.1.25 | WP_077463068.1 or WP_077463074.1 | -
Phosphoenolpyruvate carboxylase | CO2 + H2O + Phosphoenolpyruvate => H+ + Oxaloacetate + Phosphate | cytosol | 4.1.1.31 | WP_077463359.1 | -
Phosphoenolpyruvate carboxykinase | ATP + Oxaloacetate => ADP + CO2 + Phosphoenolpyruvate | cytosol | 4.1.1.49 | WP_077462497.1 | -